AGORA2 Campylobacter jejuni subsp jejuni D2600: Glutamate metabolism
Organism: Campylobacter jejuni subsp jejuni D2600
10 reactions and 12 genes.

1. D-Glutamate hydro-lyase (cyclizing)
   D-Glutamate <=> 5-Oxo-D-proline + Water  (cytosol)
   Genes: KY3_RS06375

2. glutamate racemase, EC 5.1.1.3
   D-Glutamate <=> L-glutamate  (cytosol)
   Genes: 1093789.3.700.peg
   MetaNetX MNXR31606

3. L-Alanine Transaminase, EC 2.6.1.2
   2-Oxoglutarate + L-alanine <=> L-glutamate + Pyruvate  (cytosol)
   Rhea 19456; KEGG R00258; MetaNetX MNXR95698

4. ATP:L-glutamate 1-phosphotransferase
   ATP + L-glutamate + proton <=> ADP + L-Glutamyl 1-phosphate  (cytosol)
   Genes: WP_002783833.1 or KY3_RS02415

5. Glutamine Synthetase, EC 6.3.1.2
   ATP + L-glutamate + Ammonium => ADP + L-glutamine + proton + hydrogenphosphate  (cytosol)
   Genes: 1093789.3.1023_18.peg
   Rhea 16172; KEGG R00253; MetaNetX MNXR100024

6. L-Glutamate:NADP+ oxidoreductase (transaminating), EC 1.4.1.13
   2 L-glutamate + Nicotinamide adenine dinucleotide phosphate <=> 2-Oxoglutarate + L-glutamine + proton + Nicotinamide adenine dinucleotide phosphate - reduced  (cytosol)
   Genes: KY3_RS04260 and KY3_RS04250
   MetaNetX MNXR31609

7. glutamate synthase (NADH2), EC 1.4.1.13
   2-Oxoglutarate + L-glutamine + proton + Nicotinamide adenine dinucleotide - reduced => 2 L-glutamate + Nicotinamide adenine dinucleotide  (cytosol)
   Genes: 1093789.3.792_1.peg or 1093789.3.794_2.peg
   MetaNetX MNXR31608

8. Glutamate Decarboxylase, EC 4.1.1.15
   L-glutamate + proton => 4-Aminobutanoate + Carbon dioxide  (cytosol)
   Genes: WP_032584612.1 or KY3_RS02130
   Rhea 17788; KEGG R00261; MetaNetX MNXR95942

9. 1-pyrroline-5-carboxylate dehydrogenase, EC 1.5.1.12
   1-Pyrroline-5-carboxylate + 2 Water + Nicotinamide adenine dinucleotide => L-glutamate + proton + Nicotinamide adenine dinucleotide - reduced  (cytosol)
   Genes: KY3_RS05520
   MetaNetX MNXR69619

10. 1-pyrroline-5-carboxylate dehydrogenase, EC 1.5.1.12
   L-Glutamate 5-semialdehyde + Water + Nicotinamide adenine dinucleotide => L-glutamate + 2 proton + Nicotinamide adenine dinucleotide - reduced  (cytosol)
   Genes: KY3_RS05520
   MetaNetX MNXR32297

Genes: WP_002783833.1, KY3_RS02415, 1093789.3.1023_18.peg, WP_032584612.1, KY3_RS02130, KY3_RS06375, KY3_RS04260, KY3_RS04250, 1093789.3.700.peg, 1093789.3.792_1.peg, 1093789.3.794_2.peg, KY3_RS05520